One subsystem of The Consensus Genome-Scale Metabolic Model of Yeast (hongzhonglu/digital_cell_course), a genome-scale metabolic model of Saccharomyces cerevisiae S288C: 25 reactions and 21 genes.

1. aspartate kinase, EC 2.7.2.4
   ATP + L-aspartate → 4-phospho-L-aspartate + ADP  (cytoplasm)
   Genes: HOM3
   Evidence: PMID 9315655

2. aspartate-semialdehyde dehydrogenase, EC 1.2.1.11
   4-phospho-L-aspartate + H+ + NADPH → L-aspartate 4-semialdehyde + NADP(+) + phosphate  (cytoplasm)
   Genes: HOM2
   Evidence: PMID 2570346

3. homoserine dehydrogenase (NADH), EC 1.1.1.3
   H+ + L-aspartate 4-semialdehyde + NADH → L-homoserine + NAD  (cytoplasm)
   Genes: HOM6
   Evidence: PMID 8500624, 11341914

4. homoserine kinase, EC 2.7.1.39
   ATP + L-homoserine → ADP + H+ + O-phospho-L-homoserine  (cytoplasm)
   Genes: THR1
   Evidence: PMID 8973190

5. threonine synthase, EC 4.2.3.1
   H2O + O-phospho-L-homoserine → L-threonine + phosphate  (cytoplasm)
   Genes: THR4
   Evidence: PMID 8082795

6. L-threonine deaminase, EC 4.3.1.17, 4.3.1.19
   L-threonine → 2-oxobutanoate + ammonium  (cytoplasm)
   Genes: CHA1
   Evidence: PMID 1628804

7. homoserine dehydrogenase (NADP), EC 1.1.1.3
   H+ + L-aspartate 4-semialdehyde + NADPH → L-homoserine + NADP(+)  (cytoplasm)
   Genes: HOM6
   Evidence: PMID 8500624

8. L-allo-threonine dehydrogenase, EC 1.1.1.381
   L-allothreonine + NADP(+) ⇌ H+ + L-2-amino-3-oxobutanoate + NADPH  (cytoplasm)
   Genes: ORA1
   Evidence: PMID 12535615

9. glycine C-acetyltransferase
   CoA + L-2-amino-3-oxobutanoate → acetyl-CoA + L-glycine  (cytoplasm)
   Evidence: PMID 3086094

10. glycine hydroxymethyltransferase, EC 2.1.2.1
   L-serine + THF ⇌ 5,10-methylenetetrahydrofolate + H2O + L-glycine  (cytoplasm)
   Genes: SHM2
   Evidence: PMID 8852837
   Note: alternative MetaNetX ID MNXR124474 (PR #220)

11. L-2-amino-3-oxobutanoate decarboxylation (spontaneous)
   H+ + L-2-amino-3-oxobutanoate → aminoacetone + CO2  (cytoplasm)

12. Aminoacetone:oxygen oxidoreductase(deaminating)(flavin-containing)
   aminoacetone + H2O + oxygen → ammonium + hydrogen peroxide + methylglyoxal  (cytoplasm)
   Evidence: PMID 3086094

13. L-serine dehydrogenase, EC 1.1.1.381
   L-serine + NADP(+) → H+ + L-alpha-formylglycine + NADPH  (cytoplasm)
   Genes: ORA1
   Evidence: PMID 12535615

14. glycine hydroxymethyltransferase, EC 2.1.2.1
   L-serine + THF ⇌ 5,10-methylenetetrahydrofolate + H2O + L-glycine  (mitochondrion)
   Genes: SHM1
   Evidence: PMID 22672422, 8852837
   Note: alternative MetaNetX ID MNXR124474 (PR #220)

15. glycine cleavage system, EC 1.4.4.2, 1.8.1.4, 2.1.2.10
   L-glycine + NAD + THF → 5,10-methylenetetrahydrofolate + ammonium + CO2 + NADH  (mitochondrion)
   Genes: GCV3 and GCV1 and LPD1 and GCV2

16. glycine-cleavage complex (lipoamide), EC 1.2.4.2, 1.4.4.2, 1.8.1.4, 2.1.2.10, 2.3.1.61
   dihydrolipoamide + NAD → H+ + lipoamide + NADH  (mitochondrion)
   Genes: (GCV3 and GCV1 and LPD1 and GCV2) or (KGD2 and LPD1 and KGD1)

17. phosphoglycerate dehydrogenase, EC 1.1.1.399, 1.1.1.95
   3-phosphonato-D-glycerate(3-) + NAD → 3-phospho-hydroxypyruvate + H+ + NADH  (cytoplasm)
   Genes: SER3 or SER33
   Evidence: PMID 12525494

18. phosphoserine transaminase, EC 2.6.1.52
   3-phospho-hydroxypyruvate + L-glutamate → 2-oxoglutarate + 3-phospho-serine  (cytoplasm)
   Genes: SER1
   Evidence: PMID 8017107

19. phosphoglycerate dehydrogenase, EC 1.1.1.95
   NAD + 2-hydroxyglutarate ⇌ 2-oxoglutarate + H+ + NADH  (cytoplasm)
   Genes: SER33 or SER3
   Note: metabolites observed in metabolomics data (PR #156)

20. phosphoserine phosphatase (L-serine), EC 3.1.3.3
   3-phospho-serine + H2O → L-serine + phosphate  (cytoplasm)
   Genes: SER2
   Evidence: PMID 1326413

21. cystathionine beta-synthase, EC 4.2.1.22
   L-homocysteine + L-serine → H2O + L-cystathionine  (cytoplasm)
   Genes: CYS4
   Evidence: PMID 10766767

22. L-serine deaminase, EC 4.3.1.17, 4.3.1.19
   L-serine → ammonium + pyruvate  (cytoplasm)
   Genes: CHA1
   Evidence: PMID 2194168

23. acid phosphatase / phosphotransferase, EC 3.1.3.-
   H2O + O-phospho-L-threonine → L-threonine + phosphate  (cytoplasm)
   Note: added after the Biolog update (PR #149); rhea:30579;O-phospho-L-threonine_P Source

24. D-O-Phosphoserine phosphohydrolase, EC 3.1.3.3
   H2O + O-phosphonatooxy-D-serine(2-) ⇌ phosphate + D-Serine  (cytoplasm)
   Note: added after the Biolog update (PR #149); rhea:24873;O-phosphonatooxy-D-serine(2-)_P Source

25. D-serine ammonia-lyase, EC 4.3.1.18
   D-Serine → ammonium + pyruvate  (cytoplasm)
   Genes: DSD1
   Note: added after new annotation (PR #142) | rxnDirection curated (PR #227)

Genes: HOM3, HOM2, CYS4, GCV3, GCV1, LPD1, GCV2, SHM2, SHM1, KGD2, KGD1, HOM6, THR1, ORA1, CHA1, SER3, SER33, SER2, SER1, THR4, DSD1

Subsystem: Glycine, serine and threonine metabolism